Path2Models BMID000000141980: Novobiocin biosynthesis
Organism: Prevotella ruminicola (strain ATCC 19189 / JCM 8958 / 23)
2 reactions and 5 genes.
The model assigns no subsystems; reactions are grouped by the KEGG pathway of their KEGG reaction, so a group may be only a fragment of its pathway. Arrows are two-way because the pipeline did not curate directions.

1. L-tyrosine:2-oxoglutarate aminotransferase, EC 2.6.1.1, 2.6.1.5, 2.6.1.57, 2.6.1.9
   2-oxoglutarate + L-tyrosine zwitterion <-> 3-(4-hydroxyphenyl)pyruvate + L-glutamate  (intracellular)
   Genes: PRU_RS06740 or PRU_RS09905 or hisC or PRU_RS14915

2. Prephenate:NAD+ oxidoreductase(decarboxylating), EC 1.3.1.12, 1.3.1.43, 1.3.1.52
   prephenate + NAD(+) <-> NADH(2-) + CO(2) + 3-(4-hydroxyphenyl)pyruvate  (intracellular)
   Genes: MetaCyc_GHX6_1127_MONOMER